NT5037 (franciscozorrilla/melanie_screen_GEMs): Sterol Biosynthesis
Organism: an organism or community that the file does not name
6 reactions and 1 gene.
The model file names no subsystems; reactions are grouped by the subsystem or pathway that their identifiers have in BiGG, VMH, KEGG or MetaCyc, so a group may be only a fragment of its pathway.

- ATP + R Mevalonate → ADP + H+ + R 5 Phosphomevalonate in the cytosol. Mevalonate kinase  atp (EC 2.7.1.36), encoded by NC_014376_1_3434.
- ATP + R 5 Phosphomevalonate → ADP + R 5 Diphosphomevalonate in the cytosol. Phosphomevalonate kinase (EC 2.7.4.2), no gene assigned.
- ATP + R 5 Diphosphomevalonate → ADP + CO2 + Isopentenyl diphosphate + Phosphate in the cytosol. Diphosphomevalonate decarboxylase (EC 4.1.1.33), no gene assigned.
- CTP + R Mevalonate → CDP + H+ + R 5 Phosphomevalonate in the cytosol. Mevalonate kinase  ctp (EC 2.7.1.36), encoded by NC_014376_1_3434.
- GTP + R Mevalonate → GDP + H+ + R 5 Phosphomevalonate in the cytosol. Mevalonate kinase  gtp (EC 2.7.1.36), encoded by NC_014376_1_3434.
- UTP + R Mevalonate → H+ + UDP + R 5 Phosphomevalonate in the cytosol. Mevalonate kinase  utp (EC 2.7.1.36), encoded by NC_014376_1_3434.